R_bromii_L263 (cumbof/muODE): L-valine degradation I
Organism: an organism or community that the file does not name
18 reactions and 6 genes.

1. L-Leucine:2-oxoglutarate aminotransferase (rxn00806_c0), EC 2.6.1.42
   2-Oxoglutarate + L-Leucine <-> L-Glutamate + 4MOP  (cytosol)
   Genes: NZ_DS480317_1_54

2. L-Valine:2-oxoglutarate aminotransferase (rxn00903_c0), EC 2.6.1.42
   2-Oxoglutarate + L-Valine <-> L-Glutamate + 3-Methyl-2-oxobutanoate  (cytosol)
   Genes: NZ_DS480317_1_54

3. L-Isoleucine:2-oxoglutarate aminotransferase (rxn01575_c0), EC 2.6.1.42
   2-Oxoglutarate + L-Isoleucine <-> L-Glutamate + 3MOP  (cytosol)
   Genes: NZ_DS480317_1_54

4. L-3-Amino-isobutanoate:2-oxoglutarate aminotransferase (rxn02926_c0), EC 2.6.1.22
   2-Oxoglutarate + L-3-Amino-isobutyrate <-> L-Glutamate + 3-Oxo-2-methylpropanoate  (cytosol)
   Genes: NZ_DS480323_1_109

5. 2-Methyl-3-oxopropanoate:NAD+ oxidoreductase (CoA-propanoylating) (rxn00671_c0), EC 1.2.1.27
   NAD + CoA + 3-Oxo-2-methylpropanoate -> CO2 + NADH + Propionyl-CoA  (cytosol)
   Genes: NZ_DS480327_1_38

6. 3-Oxopropanoate:NAD+ oxidoreductase (decarboxylating, CoA-acetylating) (rxn02424_c0), EC 1.2.1.27
   H2O + NAD + CoA + 3-Oxo-2-methylpropanoate -> H+ + NADH + H2CO3 + Propionyl-CoA  (cytosol)
   Genes: NZ_DS480327_1_38

7. (S)-3-methyl-2-oxopentanoate:NAD+ 2-oxidoreductase (CoA-methylbutanoylating) (rxn02269_c0), EC 1.2.1.25
   NAD + CoA + 3MOP -> CO2 + NADH + 2-Methylbutyryl-CoA  (cytosol)

8. Branched-chain acyl-CoA dehydrogenase (rxn02270_c0), EC 1.3.8.5
   H+ + FAD + 2-Methylbutyryl-CoA <-> FADH2 + Tiglyl-CoA  (cytosol)
   Genes: NZ_DS480316_1_39

9. 2-methyl-branched-chain-acyl-CoA:NAD+ 2-oxidoreductase (rxn02267_c0), EC 1.3.8.5
   H+ + NADH + Tiglyl-CoA -> NAD + 2-Methylbutyryl-CoA  (cytosol)
   Genes: NZ_DS480316_1_39

10. 3-methyl-2-oxobutanoate:NAD+ oxidoreductase (CoA-mehtylpropanoylating) (rxn00899_c0), EC 1.2.1.25
   NAD + CoA + 3-Methyl-2-oxobutanoate -> CO2 + NADH + Isobutyryl-CoA  (cytosol)

11. isobutyryl-CoA dehydrogenase (rxn01924_c0), EC 1.3.8.5
   H+ + FAD + Isobutyryl-CoA <-> FADH2 + Methacrylyl-CoA  (cytosol)
   Genes: NZ_DS480316_1_39

12. (S)-3-Hydroxyisobutyryl-CoA hydro-lyase (rxn02949_c0), EC 4.2.1.150
   H2O + Methacrylyl-CoA <-> (S)-3-Hydroxyisobutyryl-CoA  (cytosol)

13. 4-methyl-2-oxopentanoate:NAD+ oxidoreductase (CoA-mehtylpropanoylating) (rxn01207_c0), EC 1.2.1.25
   NAD + CoA + 4MOP -> CO2 + NADH + Isovaleryl-CoA  (cytosol)

14. (S)-3-Hydroxybutanoyl-CoA hydro-lyase (rxn02167_c0), EC 4.2.1.150
   (S)-3-Hydroxybutyryl-CoA <-> H2O + Crotonyl-CoA  (cytosol)
   Genes: NZ_DS480316_1_37

15. (3R)-3-Hydroxybutanoyl-CoA hydro-lyase (rxn02168_c0), EC 4.2.1.150
   (R)-3-Hydroxybutanoyl-CoA <-> H2O + Crotonyl-CoA  (cytosol)
   Genes: NZ_DS480316_1_37

16. rxn03874 (rxn03874_c0), EC 4.2.1.150
   H2O + H+ + Crotonyl-CoA <-> 3-Hydroxybutanoyl-CoA  (cytosol)
   Genes: NZ_DS480316_1_37

17. 3-Hydroxy-2-methylpropanoate:NAD+ oxidoreductase (rxn15510_c0), EC 1.1.1.35
   NAD + (2R)-3-hydroxy-2-methylpropanoate <-> H+ + NADH + (2S)-2-methyl-3-oxopropanoate  (cytosol)
   Genes: NZ_DS480316_1_38

18. (S)-Methylmalonate semialdehyde:NAD+ oxidoreductase (CoA-propanoylating) (rxn15094_c0), EC 1.2.1.27
   NAD + CoA + (2S)-2-methyl-3-oxopropanoate -> CO2 + NADH + Propionyl-CoA  (cytosol)
   Genes: NZ_DS480327_1_38